Pyruvate metabolism in Streptococcus pneumoniae GA62681
Subsystem of AGORA2 Streptococcus pneumoniae GA62681, a genome-scale metabolic model of Streptococcus pneumoniae GA62681, version 2.01. It holds 15 reactions and 18 genes.

1. acetaldehyde dehydrogenase (acetylating), EC 1.2.1.10
   Acetaldehyde + Coenzyme A + Nicotinamide adenine dinucleotide <-> Acetyl-CoA + proton + Nicotinamide adenine dinucleotide - reduced  (cytosol)
   Genes: CN36_RS12685

2. Acetyl-CoA:carbon-dioxide ligase (ADP-forming), EC 6.4.1.2
   Acetyl-CoA + Carboxybiotin-carboxyl-carrier protein -> Holocarboxylase (biotin covalent bound to Lys residue of apoC) + Malonyl-CoA  (cytosol)
   Genes: CN36_RS05325 and CN36_RS05320

3. phosphotransacetylase, EC 2.3.1.8
   Acetyl-CoA + hydrogenphosphate <-> Acetyl phosphate + Coenzyme A  (cytosol)
   Genes: CN36_RS08355

4. acetate kinase, EC 2.7.2.1
   Acetate + ATP <-> Acetyl phosphate + ADP  (cytosol)
   Genes: CN36_RS12775

5. alcohol dehydrogenase (glycerol), EC 1.1.1.1
   D-Glyceraldehyde + proton + Nicotinamide adenine dinucleotide - reduced <-> Glycerol + Nicotinamide adenine dinucleotide  (cytosol)
   Genes: CN36_RS11730 or CN36_RS04740 or CN36_RS12685

6. Lactaldehyde Dehydrogenase, EC 1.2.1.22
   Water + (S)-lactaldehyde + Nicotinamide adenine dinucleotide -> 2 proton + L-lactate + Nicotinamide adenine dinucleotide - reduced  (cytosol)
   Genes: CN36_RS13420

7. L-Lactate dehydrogenase, irreversible
   2 Ferricytochrome c + L-lactate -> 2 Ferrocytochrome C + 2 proton + Pyruvate  (cytosol)
   Genes: CN36_RS08805

8. pyruvate formate lyase, EC 2.3.1.54
   Coenzyme A + Pyruvate -> Acetyl-CoA + Formate  (cytosol)
   Genes: (CN36_RS04580 or CN36_RS05460) or (CN36_RS12370 or CN36_RS04550)

9. pyruvate oxidase, EC 1.2.3.3
   proton + O2 + hydrogenphosphate + Pyruvate -> Acetyl phosphate + Carbon dioxide + Hydrogen peroxide  (cytosol)
   Genes: CN36_RS06610

10. L-Lactate dehydrogenase (ubiquinone), EC 1.1.2.3
   L-lactate + Ubiquinone-8 -> Pyruvate + Ubiquinol-8  (cytosol)
   Genes: CN36_RS08805

11. L-Lactate dehydrogenase (menaquinone), EC 1.1.2.3
   L-lactate + Menaquinone 8 -> Menaquinol 8 + Pyruvate  (cytosol)
   Genes: CN36_RS08805

12. phosphoenolpyruvate carboxylase, reversible, EC 4.1.1.31
   proton + Oxaloacetate + hydrogenphosphate <-> Carbon dioxide + Water + Phosphoenolpyruvate  (cytosol)
   Genes: CN36_RS08205

13. Dihydroxyacetone phosphotransferase, EC 2.7.1.121
   glycerone + Phosphoenolpyruvate -> Dihydroxyacetone phosphate + Pyruvate  (cytosol)
   Genes: CN36_RS08615 or CN36_RS08615

14. Hydroxyacylglutathione Hydrolase, EC 3.1.2.6
   Water + (R)-S-lactoylglutathionate(1-) -> Reduced glutathione + proton + D-lactate  (cytosol)
   Genes: CN36_RS10700

15. Lactoylglutathione Lyase, EC 4.4.1.5
   Reduced glutathione + methylglyoxal -> (R)-S-lactoylglutathionate(1-)  (cytosol)
   Genes: CN36_RS07730

Genes: CN36_RS12685, CN36_RS05325, CN36_RS05320, CN36_RS12775, CN36_RS11730, CN36_RS04740, CN36_RS08615, CN36_RS10700, CN36_RS13420, CN36_RS07730, CN36_RS08805, CN36_RS04580, CN36_RS05460, CN36_RS12370, CN36_RS04550, CN36_RS08205, CN36_RS08355, CN36_RS06610